Propanoate metabolism in an organism that the file does not name
Subsystem of Halo_GEM_v2 (Halo-GEM), a genome-scale metabolic model of an organism that the file does not name. It holds 10 reactions and 12 genes.

reaction | equation | compartment | EC | gene rule | PMID
ATP:propanoate adenylyltransferase | ATP + propanoate ⇌ Propionyladenylate + Diphosphate | cytosol | 6.2.1.1, 6.2.1.17 | TD01GL001302 or TD01GL001777 | -
Propionyladenylate:CoA propionyltransferase | Propionyladenylate + Coenzyme A ⇌ AMP + Propanoyl-CoA | cytosol | 6.2.1.1, 6.2.1.17 | TD01GL001302 or TD01GL001777 | -
propanoyl-CoA:electron-transfer flavoprotein 2,3-oxidoreductase | Electron-transferring flavoprotein + Propanoyl-CoA ⇌ acryloyl-CoA + Reduced electron-transferring flavoprotein | cytosol | 1.3.8.7 | TD01GL001317 or TD01GL002195 | -
Propane-1,3-diol:NAD+ 1-oxidoreductase | Propanal + Nicotinamide adenine dinucleotide - reduced + H+ → Nicotinamide adenine dinucleotide + propan-1-ol | cytosol | 1.1.1.202 | TD01GL003461 | -
propane,NADH:oxygen oxidoreductase (2-hydroxylating) | Propane + Nicotinamide adenine dinucleotide - reduced + O2 + H+ → H2O + propan-2-ol + Nicotinamide adenine dinucleotide | cytosol | 1.14.13.227 | TD01GL001589 | -
(2S,3S)-2-hydroxybutane-1,2,3-tricarboxylate hydro-lyase (2-methyl-trans-aconitate forming) | 2-Methylcitrate → 2-Methyl-trans-aconitate + H2O | cytosol | 4.2.1.117 | TD01GL001250 or TD01GL003213 | -
R11264 | 2-Methyl-trans-aconitate → Cis-2-Methylaconitate | cytosol | 5.3.3.- | TD01GL001251 | -
R10996 | 2-Oxobutanoate + Thiamine diphosphate → 2-(alpha-Hydroxypropyl)thiamine diphosphate + CO2 | cytosol | 1.2.4.4 | TD01GL001751 or TD01GL001752 | -
R10997 | Enzyme N6-(lipoyl)lysine + 2-(alpha-Hydroxypropyl)thiamine diphosphate → Enzyme N6-(S-propyldihydrolipoyl)lysine + Thiamine diphosphate | cytosol | 1.2.4.4 | TD01GL001751 or TD01GL001752 | -
propanoyl-CoA:enzyme N6-(dihydrolipoyl)lysine S-propanoyltransferase | Enzyme N6-(S-propyldihydrolipoyl)lysine + Coenzyme A → Enzyme N6-(dihydrolipoyl)lysine + Propanoyl-CoA | cytosol | 2.3.1.168 | TD01GL001753 | -